Pathway: Aminobenzoate degradation - Lysinibacillus sp. SGAir0095
KEGG pathway lyg00627
Organism: Lysinibacillus sp. SGAir0095 (Prokaryotes > Bacteria > Bacilli > Lysinibacillus)
The steps and any description are KEGG's general ones. This genome's genes are matched to them by orthology.
Class: Metabolism > Xenobiotics biodegradation and metabolism

Reactions:
* Benzamide => Benzoate. Benzamide + H2O <=> Benzoate + Ammonia (R05590, EC 3.5.1.4). Catalysed by amidase: C1N55_01820.
* 3-Hydroxy-5-oxohexanoate => 3-Hydroxy-5-oxohexanoyl-CoA. 3-Hydroxy-5-oxohexanoate + Acetyl-CoA <=> 3-Hydroxy-5-oxohexanoyl-CoA + Acetate (R07832, EC 2.8.3.8). Catalysed by acetate CoA/acetoacetate CoA-transferase beta subunit: C1N55_10075.
